Xylene degradation - Streptococcus pneumoniae Taiwan19F-14 (serotype 19F)
KEGG pathway snt00622
Organism: Streptococcus pneumoniae Taiwan19F-14 (serotype 19F) (Prokaryotes > Bacteria > Bacilli > Streptococcus)
Derived from the reference map by orthology, which does not show that the pathway is active here.
Class: Metabolism > Xenobiotics biodegradation and metabolism

## Reactions
* 4-Methylcatechol => 2-Hydroxy-5-methyl-cis,cis-muconic semialdehyde. 4-Methylcatechol + Oxygen <=> 2-Hydroxy-5-methyl-cis,cis-muconic semialdehyde (R05295, EC 1.13.11.2). Catalysed by catechol 2,3-dioxygenase: SPT_0104.
* 2-Hydroxy-5-methyl-cis,cis-muconate <=> 2-Oxo-5-methyl-cis-muconate (R05389, EC 5.3.2.6). Catalysed by 4-oxalocrotonate tautomerase: SPT_1070.
* 2,3-Dihydroxytoluene => 2-Hydroxy-6-keto-2,4-heptadienoate. 2,3-Dihydroxytoluene + Oxygen <=> 2-Hydroxy-6-keto-2,4-heptadienoate (R04089, EC 1.13.11.2). Catalysed by catechol 2,3-dioxygenase: SPT_0104.
